CYTOCHROME METABOLISM in an organism or community that the file does not name
Subsystem of reduced_model (LewisLabUCSD/iCHO3K), a genome-scale metabolic model of an organism or community that the file does not name. It holds 3 reactions and 9 genes.

- O2 + H+ + NADPH(-4) + Dodecanoate (n-C12:0) -> NADP(-3) + H2O + omega hydroxy dodecanoate (n-C12:0) in the cytosol. Fatty acid omega-hydroxylase, encoded by ((100767149) or (100767921) or (100768211) or (100768783) or (100769255) or (100755384) or (100773614) or (100750743)) and (100689241).
- O2 + H+ + NADPH(-4) + tetradecanoate (n-C14:0) -> NADP(-3) + H2O + omega hydroxy tetradecanoate (n-C14:0) in the cytosol. Fatty acid omega-hydroxylase, encoded by (100767149) or (100767921) or (100768211) or (100768783) or (100750743).
- O2 + H+ + NADPH(-4) + Hexadecanoate (n-C16:0) -> NADP(-3) + H2O + omega hydroxy hexadecanoate (n-C16:0) in the cytosol. Fatty acid omega-hydroxylase (EC 1.14.13.), encoded by (100767149) or (100767921) or (100768211) or (100768783) or (100750743).

Genes: 100767149, 100767921, 100768211, 100768783, 100769255, 100755384, 100773614, 100750743, 100689241